SRR9205699.asm1 (Gibbons-Lab/2021_microbiome_course_data), a genome-scale metabolic model of an organism or community that the file does not name: subsystems with one or two reactions
The model file names no subsystems; reactions are grouped by the subsystem or pathway that their identifiers have in BiGG, VMH, KEGG or MetaCyc, so a group may be only a fragment of its pathway.

- H+ + L-Lactaldehyde + NADPH <=> 1,3-Propanediol + NADP+ in the cytosol. 1,3-propanediol dehydrogenase, encoded by k141_14_30.
Subsystem: Alternate Carbon

- 2-Dehydropantoate <=> 3-Methyl-2-oxobutanoate + Formaldehyde in the cytosol. 2-dehydropantoate formaldehyde-lyase (3-methyl-2-oxobutanoate-forming) (EC 2.1.2.11, 4.1.2.12), encoded by k141_19_17.
- Beta-Alanine + ATP + (R)-Pantoate => AMP + H+ + (R)-Pantothenate + Diphosphate in the cytosol. Pantoate---beta-alanine ligase (EC 6.3.2.1), encoded by k141_45_13.
Subsystem: Pantothenate and CoA biosynthesis

- 4-Aminobutanal + H2O + NADP+ <=> 4-Aminobutanoate + 2 H+ + NADPH in the cytosol. 4-Aminobutyraldehyde:NAD+ oxidoreductase (EC 1.2.1.3), no gene assigned.
Subsystem: Urea cycle and metabolism of amino groups

- 4-Aminobenzoate [cytosol] <=> 4-Aminobenzoate [extracellular space]. 4 Aminobenzoate mitochondrial transport via diffusion, no gene assigned.
- Isobutanol [cytosol] => Isobutanol [extracellular space]. IBTOLt, no gene assigned.
Subsystem: Transport of unknown mechanism

- Acetoacetyl-CoA + H+ + NADPH <=> (R)-3-Hydroxybutyryl-CoA + NADP+ in the cytosol. Acetoacetyl CoA reductase (EC 1.1.1.36), encoded by k141_31_57.
Subsystem: PHB byosynthesis

- N-Acetyl-D-glucosamine 6-phosphate <=> N-Acetyl-D-glucosamine 1-phosphate in the cytosol. Phosphoacetylglucosamine mutase (EC 5.4.2.3), no gene assigned.
Subsystem: Aminosugars metabolism

- R Acetoin + CoA + NAD+ => Acetaldehyde + Acetyl-CoA + H+ + NADH in the cytosol. Acetoin dehydrogenase, encoded by k141_47_81.
Subsystem: Alternate Carbon, Butanediol Metabolism

- O Acetyl L homoserine + Hydrogen sulfide => Acetate + L-Homocysteine + H+ in the cytosol. O-aceytlhomoserine thiol lyase, encoded by k141_47_127.
Subsystem: Amino acid metabolism: Cysteine and Methionine metabolism

- 5-amino-1-(5-phospho-D-ribosyl)imidazole + CO2 <=> 5-amino-1-(5-phospho-D-ribosyl)imidazole-4-carboxylate + H+ in the cytosol. Phosphoribosylaminoimidazole carboxylase (EC 4.1.1.21), encoded by k141_26_21 or k141_26_22 or (k141_26_21 and k141_26_22).
Subsystem: IMP Biosynthesis

- D-Glyceraldehyde + H+ + NADPH <=> Glycerol + NADP+ in the cytosol. Alcohol dehydrogenase  glycerol  NADP (EC 1.1.1.2, 1.1.1.21, 1.1.1.372, 1.1.1.72), encoded by k141_1_54 or k141_23_212 or k141_23_96.
Subsystem: Glycerolipid metabolism

- 2-Demethylmenaquinone 8 + S-Adenosyl-L-methionine + H+ => S-Adenosyl-L-homocysteine + Menaquinol 8 in the cytosol. S-adenosylmethione:2-demthylmenaquinone methyltransferase (menaquinone 8), encoded by k141_23_404.
Subsystem: Ubiquinone Biosynthesis

- L-Carnosine + H2O => Beta-Alanine + L-Histidine in the cytosol. Nalpha-(beta-alanyl)-L-histidine hydrolase IR, encoded by k141_45_131 or k141_47_20 or k141_47_233.
- Beta-Alanine + Pyruvate <=> L-Alanine + Malonate semialdehyde in the cytosol. B alanine pyruvate aminotransferase (EC 2.6.1.18), no gene assigned.
Subsystem: beta-Alanine metabolism

- ATP + H+ + Pantetheine 4'-phosphate => Dephospho-CoA + Diphosphate in the cytosol. ATP:pantetheine-4'-phosphate adenylyltransferase (EC 2.7.7.3), encoded by k141_66_133.
Subsystem: Cofactor and Prosthetic Group Biosynthesis, Pantothenate and CoA Biosynthesis

- L-Arginine + H2O => Ornithine + Urea in the cytosol. Arginase (EC 3.5.3.1), encoded by k141_1_148.
Subsystem: Urea cycle/amino group metabolism

- L-Arogenate + NAD+ => CO2 + H+ + NADH + L-Tyrosine in the cytosol. ARNO, encoded by k141_22_11.
- NADP+ + Quinate <=> 3-Dehydroquinate + H+ + NADPH in the cytosol. Quinate dehydrogenase  NADP, encoded by k141_47_213.
Subsystem: Phenylalanine, tyrosine and tryptophan biosynthesis

- Cellobiose + H2O => 2 D-Glucose in the periplasm. Beta glucosidase  periplasmic, encoded by k141_42_255.
Subsystem: Cell Envelope Biosynthesis, Cellulose Metabolism

- 2 Hydrogen peroxide => 2 H2O + O2 in the cytosol. Catalase (EC 1.11.1.21, 1.11.1.6), encoded by k141_23_415 or k141_45_121.
- 2 H+ + 2 Superoxide anion => Hydrogen peroxide + O2 in the cytosol. Superoxide dismutase (EC 1.15.1.1), encoded by k141_42_436.
Subsystem: ROS Detoxification

- Choline + NAD+ => Betaine aldehyde + H+ + NADH in the cytosol. Choline dehydrogenase (EC 1.1.1.1), encoded by k141_1_54 or k141_23_212.
Subsystem: Other Amino Acid Metabolism

- Choline + FAD => Betaine aldehyde + FADH2 in the cytosol. Choline dehydrogenase  FAD dependent (EC 1.1.99.1), encoded by k141_23_212.
Subsystem: Other function

- 2 H+ [cytosol] + Menaquinol 7 [cytosol] + 0.5 O2 [cytosol] => H2O [cytosol] + 2 H+ [extracellular space] + Menaquinone 7 [cytosol]. Menaquinol oxidase  71 protons, encoded by k141_1_112 or (k141_1_112 and k141_1_113).
Subsystem: Membrane bioenergetics

- FADH2 + Menaquinone 8 => FAD + Menaquinol 8 in the cytosol. Menaquinone:FAD oxidoreductase, encoded by k141_34_155 or (k141_34_155 and k141_34_156).
- Hydrogen [cytosol] + 2 H+ [cytosol] + Menaquinone 8 [cytosol] => 2 H+ [extracellular space] + Menaquinol 8 [cytosol]. Hydrogenase (menaquinone8: 2 protons), encoded by k141_10_55.
Subsystem: Energy Metabolism

- Farnesyl diphosphate + Isopentenyl diphosphate => Geranylgeranyl diphosphate + Diphosphate in the cytosol. Farnesyltranstransferase (EC 2.5.1.29), encoded by k141_23_297 or k141_42_117 or k141_59_16.
Subsystem: Cholesterol metabolism

- D-Glucuronate + H2O + NAD+ <=> D-Glucarate + 2 H+ + NADH in the cytosol. Glucoronate dehydrogenase, no gene assigned.
Subsystem: Alternate Carbon, Ascorbate and Aldarate Metabolism

- Beta-1,3/1,4-glucan (Barley, n=4, Glc beta1->3,4 Glc) + 3 H2O => 4 D-Glucose in the cytosol. Glucan hydrolysis by beta-1,4- and beta-1,3 glucosidase, encoded by k141_42_255 or k141_50_9.
- Beta-1,3/1,4-glucan (Barley, n=6, Glc beta1->3,4 Glc) + 5 H2O => 6 D-Glucose in the cytosol. Glucan hydrolysis by beta-1,4- and beta-1,3 glucosidase, encoded by k141_42_255 or k141_50_9.
Subsystem: Glucan Metabolism

- 4-Aminobutanoate [cytosol] + L-Glutamate [extracellular space] <=> 4-Aminobutanoate [extracellular space] + L-Glutamate [cytosol]. 4-aminobutyrate/glutamate antiport, encoded by k141_42_487.
Subsystem: Putative Transporters

- Glyoxylate + H+ + NADH => Glycolate + NAD+ in the cytosol. Glycolate dehydrogenase (NAD) (EC 1.1.1.26, 1.1.1.29, 1.1.1.79), encoded by k141_34_55.
Subsystem: Glyoxylate Metabolism

- Glyoxylate + H+ + NADH + Ammonium => Glycine + H2O + NAD+ in the cytosol. Gylcine dehydrogenase (deamidating), encoded by k141_47_24.
Subsystem: Photorespiration/Glyoxylate Degredation

- 2 Reduced glutathione + Hydrogen peroxide => Oxidized glutathione + 2 H2O in the cytosol. Glutathione peridoxase (EC 1.11.1.9), encoded by k141_42_121 or k141_47_100.
Subsystem: Glutathione metabolism

- All trans Hexaprenyl diphosphate + Isopentenyl diphosphate => All-trans-Heptaprenyl diphosphate + Diphosphate in the cytosol. Trans-hexaprenyltranstransferase (EC 2.5.1.-), encoded by k141_23_297.
Subsystem: Teichoic acid biosynthesis

- Mercaptopyruvate + Sulfite => Pyruvate + Thiosulfate in the cytosol. 3-Mercaptopyruvate:Cyanide Sulfurtransferase, no gene assigned.
Subsystem: Sulfite metabolism

- Isocitrate + NAD+ <=> 2-Oxoglutarate + CO2 + NADH in the cytosol. Isocitrate dehydrogenase (NAD) (EC 1.1.1.286, 1.1.1.41), encoded by k141_67_34.
Subsystem: Citrate cycle (TCA cycle)

- Acetyl-CoA + 20 H+ + 7 Malonyl CoA + 14 NADPH => 7 CO2 + 8 CoA + 6 H2O + Hexadecanoate (n-C16:0) + 14 NADP+ in the cytosol. B-ketoacyl synthetase (palmitate, n-C16:0) (EC 2.3.1.41, 2.3.1.85), encoded by (k141_22_8 and k141_42_498) or (k141_22_8 and k141_31_57 and k141_45_83) or (k141_22_8 and k141_23_402 and k141_31_57 and k141_42_498 and k141_45_83).
Subsystem: Fatty acid elongation

- H2O + Laminaribiose => 2 D-Glucose in the cytosol. Laminaribiase, encoded by k141_42_255 or k141_50_9.
Subsystem: Laminarine Metabolism

- L-Lysine <=> D-Lysine in the cytosol. Lysine racemase (EC 5.1.1.5, 5.1.1.9), encoded by k141_46_41.
Subsystem: Lysine metabolism

- H2O + Mannotriose (beta-1,4) => D-Mannose + Mannobiose (beta-1,4) in the cytosol. Mannase, encoded by k141_4_17.
- H2O + Mannobiose (beta-1,4) => 2 D-Mannose in the cytosol. Mannase, encoded by k141_4_17.
Subsystem: Mannan Metabolism

- 2-C-methyl-D-erythritol 4-phosphate + CTP + H+ => 4-(cytidine 5'-diphospho)-2-C-methyl-D-erythritol + Diphosphate in the cytosol. 2-C-methyl-D-erythritol 4-phosphate cytidylyltransferase, encoded by k141_45_20.
Subsystem: Cofactor and Prosthetic Group Biosynthesis, Terpenoid backbone biosynthesis

- D-Glucose 6-phosphate => 1D-myo-Inositol 1-phosphate in the cytosol. Myo Inositol 1 phosphate synthase (EC 5.5.1.4), no gene assigned.
Subsystem: Inositol phosphate metabolism

- 2 H+ + 5,10-Methylenetetrahydrofolate + NADPH => 5-Methyltetrahydrofolate + NADP+ in the cytosol. 5, 10 methylenetetrahydrofolate reductase NADPH (EC 1.5.1.20), encoded by k141_66_46 or k141_66_47.
Subsystem: Cofactor biosynthesis: Folate biosynthesis

- H+ + Ammonia <=> Ammonium in the cytosol. Ammomnium proton dissociation, spontaneous (no gene).
Subsystem: Other

- ATP + H2O => ADP + H+ + Phosphate in the cytosol. Nucleoside-triphosphatase (ATP) (EC 3.6.1.15, 3.6.1.3, 3.6.1.5, 3.6.1.8, 3.6.3.1, 3.6.3.10, 3.6.3.11, 3.6.3.12, 3.6.3.14, 3.6.3.15, 3.6.3.16, 3.6.3.17, 3.6.3.18, 3.6.3.19, 3.6.3.2, 3.6.3.20, 3.6.3.21, 3.6.3.22, 3.6.3.23, 3.6.3.24, 3.6.3.25, 3.6.3.26, 3.6.3.27, 3.6.3.28, 3.6.3.29, 3.6.3.3, 3.6.3.30, 3.6.3.31, 3.6.3.32, 3.6.3.33, 3.6.3.34, 3.6.3.35, 3.6.3.36, 3.6.3.37, 3.6.3.38, 3.6.3.39, 3.6.3.4, 3.6.3.40, 3.6.3.41, 3.6.3.42, 3.6.3.43, 3.6.3.44, 3.6.3.46, 3.6.3.47, 3.6.3.48, 3.6.3.49, 3.6.3.5, 3.6.3.50, 3.6.3.51, 3.6.3.52, 3.6.3.53, 3.6.3.54, 3.6.3.6, 3.6.3.7, 3.6.3.8, 3.6.3.9, 3.6.4.1, 3.6.4.10, 3.6.4.11, 3.6.4.12, 3.6.4.13, 3.6.4.2, 3.6.4.3, 3.6.4.4, 3.6.4.5, 3.6.4.6, 3.6.4.7, 3.6.4.8, 3.6.4.9), encoded by k141_34_209 or k141_42_132.
- ATP + H2O => ADP + H+ + Phosphate in the cytosol. ATP maintenance requirement (EC 3.6.1.15, 3.6.1.3, 3.6.1.5), no gene assigned.
Subsystem: Biomass and maintenance functions

- Nitrate + Reduced thioredoxin => H2O + Nitrite + Oxidized thioredoxin in the cytosol. NTRARz, encoded by k141_42_121.
Subsystem: Nitrite metabolism

- All-trans-Heptaprenyl diphosphate + Isopentenyl diphosphate => All-trans-Octaprenyl diphosphate + Diphosphate in the cytosol. R05611, no gene assigned.
Subsystem: Ubiquinone and other terpenoid-quinone biosynthesis

- 2-Oxoglutarate + Pyridoxamine 5'-phosphate => D-Glutamate + Pyridoxal 5'-phosphate in the cytosol. P52O, no gene assigned.
Subsystem: Vitamin B6 metabolism

- H+ + Lipoamide + Pyruvate => S-Acetyldihydrolipoamide + CO2 in the cytosol. Pyruvate dehydrogenase (lipoamide) (EC 1.2.4.1), encoded by k141_47_81.
- S-Acetyldihydrolipoamide + CoA <=> Acetyl-CoA + Dihydrolipoamide in the cytosol. Pyruvate dehydrogenase (dihydrolipoamide) reversible (EC 2.3.1.12, 2.3.1.168), no gene assigned.
Subsystem: Gluconeogenesis

- H2O + Phenethylamine + Pyrroloquinoline-quinone => Ammonium + Phenylacetaldehyde + Reduced pyrroloquinoline-quinone in the periplasm. Phenethylamine pqq  oxidoreductase  deaminating, no gene assigned.
Subsystem: Aromatic Compounds Degradation, Phenylacetyl CoA Catabolom

- D-4'-Phosphopantothenate + CTP + L-Cysteine => N-((R)-4-Phosphopantothenoyl)-L-cysteine + CDP + H+ + Phosphate in the cytosol. Phosphopantothenate-cysteine ligase (EC 6.3.2.5), encoded by k141_42_393.
Subsystem: Vitamins and Cofactor Biosynthesis

- D-4'-Phosphopantothenate + ATP + L-Cysteine => N-((R)-4-Phosphopantothenoyl)-L-cysteine + AMP + H+ + Diphosphate in the cytosol. 4'-Phosphopantothenate:L-cysteine ligase (EC 6.3.2.5), encoded by k141_42_393.
Subsystem: CoA Biosynthesis

- Alpha-D-Ribose 5-phosphate + Uracil => H2O + Pseudouridine 5 phosphate in the cytosol. Pseudouridylate synthase, encoded by k141_42_16.
Subsystem: Translation

- Phosphoenolpyruvate [cytosol] + D-Sorbitol [extracellular space] => Pyruvate [cytosol] + D-Sorbitol 6-phosphate [cytosol]. D-sorbitol transport via PEP:Pyr PTS, encoded by k141_31_62.
Subsystem: PEP-dependent transporter

- D-Fructose 6-phosphate + UDPglucose => H+ + Sucrose 6-phosphate + UDP in the cytosol. Sucrose phosphate synthase (EC 2.4.1.14), encoded by k141_42_149.
Subsystem: Glycogen and sucrose metabolism

- ATP + Thiamin => AMP + H+ + Thiamine diphosphate in the cytosol. Thiamine diphosphokinase (EC 2.7.6.2), no gene assigned.
Subsystem: Thiamine metabolism

- 2-Oxoglutarate + L-Tryptophan <=> L-Glutamate + Indolepyruvate in the cytosol. Tryptophan transaminase (EC 2.6.1.27), encoded by k141_1_124 or k141_34_30.
Subsystem: Tryptophan metabolism

- H2O + UDP-N-acetyl-D-glucosamine <=> N-Acetyl-D-mannosamine + H+ + UDP in the cytosol. UDP-N-acetyl-D-glucosamine 2-epimerase (Hydrolysis) (EC 3.2.1.183, 5.1.3.14, 5.1.3.7), encoded by k141_23_335 or k141_42_51.
- UDP-N-acetyl-D-glucosamine <=> UDP-N-acetyl-D-galactosamine in the cytosol. UDP-N-acetylglucosamine 4-epimerase (EC 5.1.3.2, 5.1.3.7), encoded by k141_23_69 or k141_42_51.
Subsystem: Aminosugar metabolism

- Undecaprenyl-diphospho-N-acetylmuramoyl-L-alanyl-gamma-D-glutamyl-L-lysyl-D-alanyl-D-alanine + UDP-N-acetyl-D-glucosamine => H+ + Undecaprenyl-diphospho-N-acetylmuramoyl-(N-acetylglucosamine)-L-alanyl-gamma-D-glutamyl-L-lysyl-D-alanyl-D-alanine + UDP in the cytosol. UDP-N-acetylglucosamine-N-acetylmuramyl-(pentapeptide)pyrophosphoryl-undecaprenol N-acetylglucosamine transferase (EC 2.4.1.227), encoded by k141_23_278.
Subsystem: Peptidoglycan Metabolism